173.210 (emmamglass/PATHGENN): Pentose phosphate pathway
Organism: Leptospira interrogans
11 reactions and 16 genes.
The model file names no subsystems; reactions are grouped by the subsystem or pathway that their identifiers have in BiGG, VMH, KEGG or MetaCyc, so a group may be only a fragment of its pathway.
Gene identifiers with a prefix, such as lkm:EFP84_09015, appear to be sequence matches in KEGG and can belong to other species.

1. 5-phosphoribose pyrophosphorylase, EC 2.7.6.1
   ATP + ribose-5-phosphate <-> AMP + H+ + PRPP  (cytosol)
   Genes: lkm:EFP84_09015 or lil:LA_3822

2. 5-phosphoribose isomerase, EC 5.3.1.6
   ribose-5-phosphate <-> D-Ribulose5-phosphate  (cytosol)
   Genes: lil:LA_0369

3. Erythrose-4-Phosphate Epimerase, EC 5.1.3.1
   D-Ribulose5-phosphate <-> D-Xylulose5-phosphate  (cytosol)
   Genes: lis:LIL_11674

4. Transketolase, EC 2.2.1.1
   D-Xylulose5-phosphate + alpha-D-Ribose 5-phosphate <-> Glyceraldehyde3-phosphate + Sedoheptulose7-phosphate  (cytosol)
   Genes: lis:LIL_12318 or lil:LA_2632 or lil:LA_3219 or lic:LIC_12194

5. D-Fructose 6-phosphate:D-glyceraldehyde-3-phosphate glycolaldehyde transferase, EC 2.2.1.1
   D-Xylulose5-phosphate + D-Erythrose4-phosphate <-> 6-O-phosphonato-beta-D-fructofuranose + Glyceraldehyde3-phosphate  (cytosol)
   Genes: lis:LIL_12318 or lil:LA_2632 or lil:LA_3219 or lic:LIC_12194

6. Transaldolase, EC 2.2.1.2
   Glyceraldehyde3-phosphate + Sedoheptulose7-phosphate <-> D-fructose-6-phosphate + D-Erythrose4-phosphate  (cytosol)
   Genes: lil:LA_2286

7. ATP:(R)-glycerate 2-phosphotransferase, EC 2.7.1.-, 2.7.1.165, 2.7.1.31
   Glycerate + ATP <-> ADP + H+ + 2-Phospho-D-glycerate  (cytosol)
   Genes: lis:LIL_11566

8. Phosphoglucomutase, EC 5.4.2.2, 5.4.2.7
   Ribose 1-phosphate <-> alpha-D-Ribose 5-phosphate  (cytosol)
   Genes: salx:SALLE_v1c03860 or lis:LIL_11890

9. D-glucose:ubiquinone oxidoreductase, EC 1.1.5.2
   Q + ALPHA-D-GLUCOSE <-> Gluconolactone + QH2  (cytosol)
   Genes: lby:Lbys_1799 or rba:RB10127

10. D-Glucono-1,5-lactone lactonohydrolase, EC 3.1.1.17
   Gluconolactone + H2O <-> GLCN + H+  (cytosol)
   Genes: psl:Psta_4204

11. 6-Phosphogluconolactonase, EC 3.1.1.31
   6-phospho-D-glucono-1-5-lactone + H2O <-> 6-Phospho-D-gluconate + H+  (cytosol)
   Genes: mbah:HYN46_07285